iPae_1146 (maxm4/paSAmcs): Glycerolipid synthesis
Organism: Pseudomonas aeruginosa PAO1
10 reactions and 3 genes.

1. Phosphatidylglycerol synthase (n-C16:0 16:1) (PGSA_C16), EC 2.7.8.5
   Glycerol-3-phosphate + CDP-pa160161 -> H+ + CMP + pgp160161  (cytoplasm)
   Genes: PA2541 or pgsA

2. phosphatidylglycerol phosphate phosphatase (n-C16:0 16:1) (PGPP_C16), EC 3.1.3.27
   H2O + pgp160161 -> Phosphate + pg160161  (cytoplasm)
   Genes: pgpA

3. S-Adenosylmethionine decarboxylase proenzyme (PG170cyc) (SADMDC_PG170), EC 4.1.1.50
   S-Adenosyl-L-methionine + pg160161 -> H+ + pg170cyc  (cytoplasm)

4. Phosphatidylglycerol synthase (n-C18:0 18:1) (PGSA_C18), EC 2.7.8.5
   Glycerol-3-phosphate + CDP-pa180181 -> H+ + CMP + pgp180181  (cytoplasm)
   Genes: PA2541 or pgsA

5. phosphatidylglycerol phosphate phosphatase (n-C18:0 18:1) (PGPP_C18), EC 3.1.3.27
   H2O + pgp180181 -> Phosphate + pg180181  (cytoplasm)
   Genes: pgpA

6. S-Adenosylmethionine decarboxylase proenzyme (PG190cyc) (SADMDC_PG190), EC 4.1.1.50
   S-Adenosyl-L-methionine + pg180181 -> H+ + pg190cyc  (cytoplasm)

7. Cyclopropanation Cardiolipin(n-C19:0cyc) (CPCL_C19), EC 4.1.1.50
   S-Adenosyl-L-methionine + 2 clpn180181 -> 2 H+ + clpn190cyc  (cytoplasm)

8. S-adenosylmethionine decarboxylase proenzyme (SADMDC), EC 4.1.1.50
   S-Adenosyl-L-methionine + 2 clpn160161 -> 2 H+ + clpn170cyc  (cytoplasm)

9. S-Adenosylmethionine decarboxylase proenzyme (PE170cyc) (SADMDC_PE170), EC 4.1.1.50
   S-Adenosyl-L-methionine + pe160161 -> H+ + pe170cyc  (cytoplasm)

10. S-Adenosylmethionine decarboxylase proenzyme (PE190cyc) (SADMDC_PE190), EC 4.1.1.50
   S-Adenosyl-L-methionine + pe180181 -> H+ + pe190cyc  (cytoplasm)